guanosine ribonucleotides de novo biosynthesis in Phocaeicola plebeius DSM 17135
Subsystem of Generated by homology with MetaCyc database (JunGeng/Microbiota-D3), a genome-scale metabolic model of Phocaeicola plebeius DSM 17135. It holds 4 reactions and 5 genes.

1. IMP dehydrogenase;inosine-5'-monophosphate dehydrogenase;inosine 5'-monophosphate dehydrogenase (IMP-DEHYDROG-RXN), EC 1.1.1.205
   IMP + NAD+ + H2O <-> NADH + H+ + XMP  (system)
   Genes: guaB [WP_007557884.1]

2. GMP synthase;xanthosine-5'-phosphate:L-glutamine amido-ligase (AMP-forming) (GMP-SYN-GLUT-RXN), EC 6.3.5.2
   ATP + L-glutamine + H2O + XMP -> AMP + L-glutamate + GMP + diphosphate + 2 H+  (system)
   Genes: guaA [WP_007560363.1]

3. GMP kinase;guanylate kinase (GUANYL-KIN-RXN), EC 2.7.4.8
   ATP + GMP <-> ADP + GDP  (system)
   Genes: gmk [WP_007564441.1]

4. GDP kinase (GDPKIN-RXN), EC 2.7.4.6
   ATP + GDP -> ADP + GTP  (system)
   Genes: BACPLE_RS05720 [WP_007559755.1] or ndk [WP_007564057.1]

Genes: guaB, gmk, guaA, BACPLE_RS05720, ndk